# Carbon metabolism - Microbulbifer sp. GL-2
KEGG pathway micz01200
Organism: Microbulbifer sp. GL-2 (Prokaryotes > Bacteria > other Gammaproteobacteria > Microbulbifer)
Genes are placed on KEGG's reference pathway by orthology. The organism may not use every step.
Class: Pathway map

## Pentose phosphate pathway (Pentose phosphate cycle) (module M00004, complete in this genome)
(1) beta-D-Glucose 6-phosphate => D-Glucono-1,5-lactone 6-phosphate. beta-D-Glucose 6-phosphate + NADP+ <=> D-Glucono-1,5-lactone 6-phosphate + NADPH + H+ (R02736, EC 1.1.1.363, 1.1.1.49). Catalysed by glucose-6-phosphate 1-dehydrogenase: zwf (GL2_22970). Alternatively: beta-D-Glucose 6-phosphate + NAD+ <=> D-Glucono-1,5-lactone 6-phosphate + NADH + H+ (R10907, EC 1.1.1.363). Catalysed by glucose-6-phosphate 1-dehydrogenase: zwf.
(2) D-Glucono-1,5-lactone 6-phosphate => 6-Phospho-D-gluconate. D-Glucono-1,5-lactone 6-phosphate + H2O <=> 6-Phospho-D-gluconate (R02035, EC 3.1.1.31). Catalysed by 6-phosphogluconolactonase: pgl (GL2_22980).
(3) 6-Phospho-D-gluconate => D-Ribulose 5-phosphate. 6-Phospho-D-gluconate + NADP+ <=> D-Ribulose 5-phosphate + CO2 + NADPH + H+ (R01528, EC 1.1.1.44). Catalysed by 6-phosphogluconate dehydrogenase: gnd (GL2_43290). Alternatively: 6-Phospho-D-gluconate + NAD+ <=> D-Ribulose 5-phosphate + CO2 + NADH + H+ (R10221, EC 1.1.1.343). Catalysed by 6-phosphogluconate dehydrogenase: gnd.
(4) D-Ribulose 5-phosphate <=> D-Xylulose 5-phosphate (R01529, EC 5.1.3.1). Catalysed by ribulose-phosphate 3-epimerase: rpe (GL2_09300).
(5) From the product of step 3: D-Ribulose 5-phosphate <=> D-Ribose 5-phosphate. D-Ribose 5-phosphate <=> D-Ribulose 5-phosphate (R01056, EC 5.3.1.6). Catalysed by ribose 5-phosphate isomerase A: rpiA (GL2_17310).
(6) D-Ribose 5-phosphate + D-Xylulose 5-phosphate <=> Sedoheptulose 7-phosphate + D-Glyceraldehyde 3-phosphate. Sedoheptulose 7-phosphate + D-Glyceraldehyde 3-phosphate <=> D-Ribose 5-phosphate + D-Xylulose 5-phosphate (R01641, EC 2.2.1.1). Catalysed by transketolase: tktA (GL2_15190).
(7) Sedoheptulose 7-phosphate + D-Glyceraldehyde 3-phosphate <=> D-Erythrose 4-phosphate + D-Fructose 6-phosphate (R08575, EC 2.2.1.2). Catalysed by transaldolase: tal (GL2_05640).
(8) D-Erythrose 4-phosphate + D-Xylulose 5-phosphate <=> D-Fructose 6-phosphate + D-Glyceraldehyde 3-phosphate. D-Fructose 6-phosphate + D-Glyceraldehyde 3-phosphate <=> D-Erythrose 4-phosphate + D-Xylulose 5-phosphate (R01067, EC 2.2.1.1). Catalysed by transketolase: tktA.
(9) D-Fructose 6-phosphate <=> alpha-D-Glucose 6-phosphate. alpha-D-Glucose 6-phosphate <=> D-Fructose 6-phosphate (R13199, EC 5.3.1.9). Catalysed by glucose-6-phosphate isomerase: pgi (GL2_04010).
(10) alpha-D-Glucose 6-phosphate <=> beta-D-Glucose 6-phosphate (R02739, EC 5.3.1.9). Catalysed by glucose-6-phosphate isomerase: pgi.

## Glycolysis (Embden-Meyerhof pathway), glucose => pyruvate (module M00001, complete in this genome)
(1) alpha-D-Glucose => alpha-D-Glucose 6-phosphate. ATP + alpha-D-Glucose <=> ADP + alpha-D-Glucose 6-phosphate (R01786, EC 2.7.1.2). Catalysed by glucokinase: glk (GL2_18090).
(2) alpha-D-Glucose 6-phosphate <=> D-Fructose 6-phosphate. Reaction R13199 (pgi), as in step 9 of module M00004.
(3) D-Fructose 6-phosphate => D-Fructose 1,6-bisphosphate. ATP + D-Fructose 6-phosphate <=> ADP + D-Fructose 1,6-bisphosphate (R00756, EC 2.7.1.11). Catalysed by ATP-dependent phosphofructokinase / diphosphate-dependent phosphofructokinase: pfp (GL2_22080).
(4) D-Fructose 1,6-bisphosphate <=> Glycerone phosphate + D-Glyceraldehyde 3-phosphate (R01068, EC 4.1.2.13). Catalysed by fructose-bisphosphate aldolase, class I: GL2_25690; fructose-bisphosphate aldolase, class II: fba (GL2_16750).
(5) Glycerone phosphate <=> D-Glyceraldehyde 3-phosphate. D-Glyceraldehyde 3-phosphate <=> Glycerone phosphate (R01015, EC 5.3.1.1). Catalysed by triosephosphate isomerase (TIM): tpiA (GL2_21170).
(6) D-Glyceraldehyde 3-phosphate <=> 3-Phospho-D-glyceroyl phosphate. D-Glyceraldehyde 3-phosphate + Orthophosphate + NAD+ <=> 3-Phospho-D-glyceroyl phosphate + NADH + H+ (R01061, EC 1.2.1.12). Catalysed by glyceraldehyde 3-phosphate dehydrogenase (phosphorylating): gap (GL2_23000), GL2_39250.
(7) 3-Phospho-D-glyceroyl phosphate <=> 3-Phospho-D-glycerate. ATP + 3-Phospho-D-glycerate <=> ADP + 3-Phospho-D-glyceroyl phosphate (R01512, EC 2.7.2.3). Catalysed by phosphoglycerate kinase: pgk (GL2_16740).
(8) 3-Phospho-D-glycerate <=> 2-Phospho-D-glycerate. 2-Phospho-D-glycerate <=> 3-Phospho-D-glycerate (R01518, EC 5.4.2.12). Catalysed by 2,3-bisphosphoglycerate-independent phosphoglycerate mutase: gpmI (GL2_15660).
(9) 2-Phospho-D-glycerate <=> Phosphoenolpyruvate. 2-Phospho-D-glycerate <=> Phosphoenolpyruvate + H2O (R00658, EC 4.2.1.11). Catalysed by enolase 1/2/3: eno (GL2_27080).
(10) Phosphoenolpyruvate => Pyruvate. ATP + Pyruvate <=> ADP + Phosphoenolpyruvate (R00200, EC 2.7.1.40). Catalysed by pyruvate kinase: pykA (GL2_15750), GL2_23010.

## Citrate cycle (TCA cycle, Krebs cycle) (module M00009, complete in this genome)
(1) Acetyl-CoA + Oxaloacetate <=> Citrate. Citrate + CoA <=> Acetyl-CoA + H2O + Oxaloacetate (R00351, EC 2.3.3.1, 2.3.3.5). Catalysed by citrate synthase: gltA (GL2_24320); 2-methylcitrate synthase: prpC (GL2_33970).
(2) Citrate => Isocitrate. Citrate <=> cis-Aconitate + H2O (R01325, EC 4.2.1.3). Catalysed by aconitate hydratase: GL2_02710, GL2_28540; aconitate hydratase 2 / 2-methylisocitrate dehydratase: acnB (GL2_40830). Then: Isocitrate <=> cis-Aconitate + H2O (R01900, EC 4.2.1.3). Catalysed by aconitate hydratase: GL2_02710, GL2_28540; aconitate hydratase 2 / 2-methylisocitrate dehydratase: acnB. Alternatively: Citrate <=> Isocitrate (R01324, EC 4.2.1.3). Catalysed by aconitate hydratase: GL2_02710, GL2_28540; aconitate hydratase 2 / 2-methylisocitrate dehydratase: acnB.
(3) Isocitrate => 2-Oxoglutarate. Isocitrate + NADP+ <=> Oxalosuccinate + NADPH + H+ (R01899, EC 1.1.1.42). Catalysed by isocitrate dehydrogenase: icd (GL2_37750). Then: Oxalosuccinate <=> 2-Oxoglutarate + CO2 (R00268, EC 1.1.1.42). Catalysed by isocitrate dehydrogenase: icd. Alternatively: Isocitrate + NADP+ <=> 2-Oxoglutarate + CO2 + NADPH + H+ (R00267, EC 1.1.1.42). Catalysed by isocitrate dehydrogenase: icd.
(4) 2-Oxoglutarate + Enzyme N6-(lipoyl)lysine => [Dihydrolipoyllysine-residue succinyltransferase] S-succinyldihydrolipoyllysine. 2-Oxoglutarate + Thiamin diphosphate <=> 3-Carboxy-1-hydroxypropyl-ThPP + CO2 (R00621, EC 1.2.4.2). Catalysed by 2-oxoglutarate dehydrogenase E1 component: sucA (GL2_24370). Then: 3-Carboxy-1-hydroxypropyl-ThPP + Enzyme N6-(lipoyl)lysine <=> [Dihydrolipoyllysine-residue succinyltransferase] S-succinyldihydrolipoyllysine + Thiamin diphosphate (R03316, EC 1.2.4.2). Catalysed by 2-oxoglutarate dehydrogenase E1 component: sucA. Alternatively: 2-Oxoglutarate + Enzyme N6-(lipoyl)lysine <=> [Dihydrolipoyllysine-residue succinyltransferase] S-succinyldihydrolipoyllysine + CO2 (R01700, EC 1.2.4.2). Catalysed by 2-oxoglutarate dehydrogenase E1 component: sucA.
(5) [Dihydrolipoyllysine-residue succinyltransferase] S-succinyldihydrolipoyllysine => Succinyl-CoA + Enzyme N6-(dihydrolipoyl)lysine. Succinyl-CoA + Enzyme N6-(dihydrolipoyl)lysine <=> CoA + [Dihydrolipoyllysine-residue succinyltransferase] S-succinyldihydrolipoyllysine (R02570, EC 2.3.1.61). Catalysed by 2-oxoglutarate dehydrogenase E2 component (dihydrolipoamide succinyltransferase): sucB (GL2_24380).
(6) Enzyme N6-(dihydrolipoyl)lysine => Enzyme N6-(lipoyl)lysine. Enzyme N6-(dihydrolipoyl)lysine + NAD+ <=> Enzyme N6-(lipoyl)lysine + NADH + H+ (R07618, EC 1.8.1.4). Catalysed by dihydrolipoyl dehydrogenase: lpdG (GL2_24390).
(7) Succinyl-CoA <=> Succinate. ATP + Succinate + CoA <=> ADP + Orthophosphate + Succinyl-CoA (R00405, EC 6.2.1.5). Catalysed by succinyl-CoA synthetase alpha subunit: sucD (GL2_24410); succinyl-CoA synthetase beta subunit: sucC (GL2_24400).
(8) Succinate <=> Fumarate. Quinone + Succinate <=> Hydroquinone + Fumarate (R02164, EC 1.3.5.1). Catalysed by succinate dehydrogenase flavoprotein subunit: sdhA (GL2_24350); succinate dehydrogenase iron-sulfur subunit: sdhB (GL2_24360); succinate dehydrogenase cytochrome b subunit: GL2_24330; succinate dehydrogenase membrane anchor subunit: sdhD (GL2_24340).
(9) Fumarate <=> (S)-Malate. (S)-Malate <=> Fumarate + H2O (R01082, EC 4.2.1.2). Catalysed by fumarate hydratase, class I: GL2_26410; fumarate hydratase, class II: fumC1 (GL2_28940).
(10) (S)-Malate <=> Oxaloacetate. (S)-Malate + NAD+ <=> Oxaloacetate + NADH + H+ (R00342, EC 1.1.1.37). Catalysed by malate dehydrogenase: mdh (GL2_38270).

## Methylcitrate cycle (module M00982, complete in this genome)
(1) Oxaloacetate + Propanoyl-CoA <=> 2-Methylcitrate. 2-Methylcitrate + CoA <=> Propanoyl-CoA + Oxaloacetate + H2O (R00931, EC 2.3.3.5). Catalysed by 2-methylcitrate synthase: prpC.
(2) 2-Methylcitrate => 2-Methyl-trans-aconitate. 2-Methylcitrate <=> 2-Methyl-trans-aconitate + H2O (R11263, EC 4.2.1.117). Catalysed by 2-methylcitrate dehydratase (2-methyl-trans-aconitate forming): acnA (GL2_33980).
(3) 2-Methyl-trans-aconitate <=> (Z)-But-2-ene-1,2,3-tricarboxylate (R11264, EC 5.3.3.-). Catalysed by 2-methylaconitate isomerase: GL2_33990.
  Alternative to steps 2-3: 2-Methylcitrate => (Z)-But-2-ene-1,2,3-tricarboxylate. 2-Methylcitrate <=> (Z)-But-2-ene-1,2,3-tricarboxylate + H2O (R04424, EC 4.2.1.79). Catalysed by 2-methylcitrate dehydratase: prpD (GL2_34260).
(4) (Z)-But-2-ene-1,2,3-tricarboxylate <=> (2S,3R)-3-Hydroxybutane-1,2,3-tricarboxylate. (2S,3R)-3-Hydroxybutane-1,2,3-tricarboxylate <=> (Z)-But-2-ene-1,2,3-tricarboxylate + H2O (R04425, EC 4.2.1.99). Catalysed by aconitate hydratase 2 / 2-methylisocitrate dehydratase: acnB.
(5) (2S,3R)-3-Hydroxybutane-1,2,3-tricarboxylate <=> Succinate. (2S,3R)-3-Hydroxybutane-1,2,3-tricarboxylate <=> Pyruvate + Succinate (R00409, EC 4.1.3.30). Catalysed by isocitrate/methylisocitrate lyase: GL2_38020; methylisocitrate lyase: prpB (GL2_33960).
(6) Succinate <=> Fumarate. Reaction R02164 (sdhA, sdhB, GL2_24330, sdhD), as in step 8 of module M00009.
(7) Fumarate <=> (S)-Malate. Reaction R01082 (GL2_26410, fumC1), as in step 9 of module M00009.
(8) (S)-Malate <=> Oxaloacetate. Reaction R00342 (mdh), as in step 10 of module M00009.

## Glyoxylate cycle (module M00012, complete in this genome)
(1) Acetyl-CoA + Oxaloacetate <=> Citrate. Reaction R00351 (gltA, prpC), as in step 1 of module M00009.
(2) Citrate => cis-Aconitate. Reaction R01325 (GL2_02710, GL2_28540, acnB), as in step 2 of module M00009.
(3) cis-Aconitate => Isocitrate. Reaction R01900 (GL2_02710, GL2_28540, acnB), as in step 2 of module M00009.
(4) Isocitrate => Glyoxylate. Isocitrate <=> Succinate + Glyoxylate (R00479, EC 4.1.3.1). Catalysed by isocitrate/methylisocitrate lyase: GL2_38020.
(5) Acetyl-CoA + Glyoxylate <=> (S)-Malate. (S)-Malate + CoA <=> Acetyl-CoA + H2O + Glyoxylate (R00472, EC 2.3.3.9). Catalysed by malate synthase: glcB (GL2_38000).
(6) (S)-Malate <=> Oxaloacetate. Reaction R00342 (mdh), as in step 10 of module M00009.

## Entner-Doudoroff pathway, glucose-6P => glyceraldehyde-3P + pyruvate (module M00008, complete in this genome)
(1) beta-D-Glucose 6-phosphate => D-Glucono-1,5-lactone 6-phosphate. Reaction R02736 (zwf), as in step 1 of module M00004.
(2) D-Glucono-1,5-lactone 6-phosphate => 6-Phospho-D-gluconate. Reaction R02035 (pgl), as in step 2 of module M00004.
(3) 6-Phospho-D-gluconate => 2-Dehydro-3-deoxy-6-phospho-D-gluconate. 6-Phospho-D-gluconate <=> 2-Dehydro-3-deoxy-6-phospho-D-gluconate + H2O (R02036, EC 4.2.1.12). Catalysed by phosphogluconate dehydratase: edd (GL2_22960).
(4) 2-Dehydro-3-deoxy-6-phospho-D-gluconate <=> D-Glyceraldehyde 3-phosphate + Pyruvate (R05605, EC 4.1.2.14). Catalysed by 2-dehydro-3-deoxyphosphogluconate aldolase / (4S)-4-hydroxy-2-oxoglutarate aldolase: kdgA (GL2_22990).

## Glycine cleavage system (module M00621, complete in this genome)
(1) Glycine + Lipoylprotein <=> [Protein]-S8-aminomethyldihydrolipoyllysine + CO2 (R03425, EC 1.4.4.2). Catalysed by glycine cleavage system P protein (glycine dehydrogenase): gcvP (GL2_04410).
(2) [Protein]-S8-aminomethyldihydrolipoyllysine + Tetrahydrofolate <=> Dihydrolipoylprotein + 5,10-Methylenetetrahydrofolate + Ammonia (R04125, EC 2.1.2.10). Catalysed by glycine cleavage system T protein (aminomethyltransferase): gcvT (GL2_17430).
(3) Dihydrolipoylprotein => Lipoylprotein. Dihydrolipoylprotein + NAD+ <=> Lipoylprotein + NADH + H+ (R03815, EC 1.8.1.4). Catalysed by dihydrolipoyl dehydrogenase: lpdG.
(4) From the substrate of step 2: Glycine + Tetrahydrofolate => Ammonia + 5,10-Methylenetetrahydrofolate. Glycine + Tetrahydrofolate + NAD+ <=> 5,10-Methylenetetrahydrofolate + Ammonia + CO2 + NADH + H+ (R01221, EC 1.4.1.27). Catalysed by glycine cleavage system P protein (glycine dehydrogenase): gcvP; dihydrolipoyl dehydrogenase: lpdG; glycine cleavage system T protein (aminomethyltransferase): gcvT; glycine cleavage system H protein: gcvH (GL2_17440).

## Serine biosynthesis, glycerate-3P => serine (module M00020, complete in this genome)
(1) 3-Phospho-D-glycerate => 3-Phosphonooxypyruvate. 3-Phospho-D-glycerate + NAD+ <=> 3-Phosphonooxypyruvate + NADH + H+ (R01513, EC 1.1.1.95). Catalysed by D-3-phosphoglycerate dehydrogenase / 2-oxoglutarate reductase: serA (GL2_16810).
(2) 3-Phosphonooxypyruvate => O-Phospho-L-serine. O-Phospho-L-serine + 2-Oxoglutarate <=> 3-Phosphonooxypyruvate + L-Glutamate (R04173, EC 2.6.1.52). Catalysed by phosphoserine aminotransferase: serC (GL2_42820).
(3) O-Phospho-L-serine => L-Serine. O-Phospho-L-serine + H2O <=> L-Serine + Orthophosphate (R00582, EC 3.1.3.3). Catalysed by phosphoserine phosphatase: GL2_10150.

## Cysteine biosynthesis, serine => cysteine (module M00021, complete in this genome)
(1) L-Serine => O-Acetyl-L-serine. L-Serine + Acetyl-CoA <=> O-Acetyl-L-serine + CoA (R00586, EC 2.3.1.30). Catalysed by serine O-acetyltransferase: cysE_1 (GL2_10250), cysE_2 (GL2_21820).
(2) O-Acetyl-L-serine + Hydrogen sulfide => L-Cysteine. O-Acetyl-L-serine + Hydrogen sulfide <=> L-Cysteine + Acetate (R00897, EC 2.5.1.47). Catalysed by cysteine synthase: cysK (GL2_16240).

## Phosphate acetyltransferase-acetate kinase pathway, acetyl-CoA => acetate (module M00579, complete in this genome)
(1) Acetyl-CoA <=> Acetyl phosphate. Acetyl-CoA + Orthophosphate <=> CoA + Acetyl phosphate (R00230, EC 2.3.1.8). Catalysed by phosphate acetyltransferase: GL2_38040.
(2) Acetyl phosphate <=> Acetate. ATP + Acetate <=> ADP + Acetyl phosphate (R00315, EC 2.7.2.1). Catalysed by acetate kinase: ackA (GL2_38030).

## Formaldehyde assimilation, serine pathway (module M00346, partly present)
(1) Glycine => L-Serine. 5,10-Methylenetetrahydrofolate + Glycine + H2O <=> Tetrahydrofolate + L-Serine (R00945, EC 2.1.2.1). Catalysed by glycine hydroxymethyltransferase: glyA (GL2_19390).
(2) L-Serine => Hydroxypyruvate. Reaction R00588. No gene is listed for this step.
(3) Hydroxypyruvate => D-Glycerate. D-Glycerate + NAD+ <=> Hydroxypyruvate + NADH + H+ (R01388, EC 1.1.1.29). Catalysed by glycerate dehydrogenase: hprA (GL2_06780).
(4) D-Glycerate => 2-Phospho-D-glycerate. Reaction R08572. No gene is listed for this step.
(5) 2-Phospho-D-glycerate <=> Phosphoenolpyruvate. Reaction R00658 (eno), as in step 9 of module M00001.
(6) Phosphoenolpyruvate => Oxaloacetate. Orthophosphate + Oxaloacetate <=> H2O + Phosphoenolpyruvate + CO2 (R00345, EC 4.1.1.31). Catalysed by phosphoenolpyruvate carboxylase: ppc (GL2_10000).
(7) Oxaloacetate <=> (S)-Malate. Reaction R00342 (mdh), as in step 10 of module M00009.
(8) (S)-Malate => L-Malyl-CoA. Reaction R01256. No gene is listed for this step.
(9) L-Malyl-CoA <=> Glyoxylate. Reaction R00473. No gene is listed for this step.
(10) Glyoxylate => Glycine. Reaction R00588. No gene is listed for this step.

## Further reactions
  Acetyl-CoA => Malonyl-CoA. ATP + Acetyl-CoA + HCO3- <=> ADP + Orthophosphate + Malonyl-CoA (R00742, EC 6.4.1.2). Catalysed by acetyl-CoA carboxylase, biotin carboxylase subunit: accC (GL2_09140); acetyl-CoA carboxylase carboxyl transferase subunit alpha: accA (GL2_26850); acetyl-CoA carboxylase carboxyl transferase subunit beta: accD (GL2_27410); acetyl-CoA carboxylase biotin carboxyl carrier protein: accB (GL2_09130).
  3-Hydroxypropionyl-CoA => Propenoyl-CoA. 3-Hydroxypropionyl-CoA <=> Propenoyl-CoA + H2O (R03045, EC 4.2.1.17). Catalysed by 3-hydroxyacyl-CoA dehydrogenase / enoyl-CoA hydratase / 3-hydroxybutyryl-CoA epimerase: GL2_17240; 3-hydroxyacyl-CoA dehydrogenase / enoyl-CoA hydratase / 3-hydroxybutyryl-CoA epimerase / enoyl-CoA isomerase: fadB (GL2_29290).
  Crotonoyl-CoA <=> (S)-3-Hydroxybutanoyl-CoA. (S)-3-Hydroxybutanoyl-CoA <=> Crotonoyl-CoA + H2O (R03026, EC 4.2.1.17). Catalysed by 3-hydroxyacyl-CoA dehydrogenase / enoyl-CoA hydratase / 3-hydroxybutyryl-CoA epimerase: GL2_17240; 3-hydroxyacyl-CoA dehydrogenase / enoyl-CoA hydratase / 3-hydroxybutyryl-CoA epimerase / enoyl-CoA isomerase: fadB.
  (S)-3-Hydroxybutanoyl-CoA <=> Acetoacetyl-CoA. (S)-3-Hydroxybutanoyl-CoA + NAD+ <=> Acetoacetyl-CoA + NADH + H+ (R01975, EC 1.1.1.35). Catalysed by 3-hydroxyacyl-CoA dehydrogenase / enoyl-CoA hydratase / 3-hydroxybutyryl-CoA epimerase: GL2_17240; 3-hydroxyacyl-CoA dehydrogenase / enoyl-CoA hydratase / 3-hydroxybutyryl-CoA epimerase / enoyl-CoA isomerase: fadB; 3-hydroxyacyl-CoA dehydrogenase: fadJ (GL2_30580).
  Acetoacetyl-CoA <=> Acetyl-CoA. 2 Acetyl-CoA <=> CoA + Acetoacetyl-CoA (R00238, EC 2.3.1.9). Catalysed by acetyl-CoA C-acetyltransferase: GL2_17250, ivdA (GL2_23890), GL2_36570.
  Pyruvate => Phosphoenolpyruvate. ATP + Pyruvate + H2O <=> AMP + Phosphoenolpyruvate + Orthophosphate (R00199, EC 2.7.9.2). Catalysed by pyruvate, water dikinase: ppsA (GL2_38100).
  D-Erythrose 4-phosphate + Glycerone phosphate => Sedoheptulose 1,7-bisphosphate. Sedoheptulose 1,7-bisphosphate <=> Glycerone phosphate + D-Erythrose 4-phosphate (R01829, EC 4.1.2.13). Catalysed by fructose-bisphosphate aldolase, class I: GL2_25690; fructose-bisphosphate aldolase, class II: fba.
  Hydrogen peroxide => Oxygen. 2 Hydrogen peroxide <=> Oxygen + 2 H2O (R00009, EC 1.11.1.6). Catalysed by catalase: GL2_10280, katA (GL2_35240).
  D-Glycerate => 3-Phospho-D-glycerate. ATP + D-Glycerate <=> ADP + 3-Phospho-D-glycerate (R01514, EC 2.7.1.31). Catalysed by D-glycerate 3-kinase: GL2_07190.
  (S)-Malate <=> Pyruvate. (S)-Malate + NAD+ <=> Pyruvate + CO2 + NADH + H+ (R00214, EC 1.1.1.38). Catalysed by malate dehydrogenase (oxaloacetate-decarboxylating): maeA (GL2_31740).
  Acetate => Acetyl-CoA. ATP + Acetate + CoA <=> AMP + Diphosphate + Acetyl-CoA (R00235, EC 6.2.1.1). Catalysed by acetyl-CoA synthetase: acsA2 (GL2_10320).
  10-Formyltetrahydrofolate => 5,10-Methenyltetrahydrofolate. 5,10-Methenyltetrahydrofolate + H2O <=> 10-Formyltetrahydrofolate + H+ (R01655, EC 3.5.4.9). Catalysed by methylenetetrahydrofolate dehydrogenase (NADP+) / methenyltetrahydrofolate cyclohydrolase: folD (GL2_40410).
  5,10-Methenyltetrahydrofolate => 5,10-Methylenetetrahydrofolate. 5,10-Methylenetetrahydrofolate + NADP+ <=> 5,10-Methenyltetrahydrofolate + NADPH (R01220, EC 1.5.1.5). Catalysed by methylenetetrahydrofolate dehydrogenase (NADP+) / methenyltetrahydrofolate cyclohydrolase: folD.
  5,10-Methylenetetrahydrofolate => 5-Methyltetrahydrofolate. 5-Methyltetrahydrofolate + NAD+ <=> 5,10-Methylenetetrahydrofolate + NADH + H+ (R07168, EC 1.5.1.54). Catalysed by methylenetetrahydrofolate reductase (NADH): metF (GL2_15230).
  3-Oxopropanoate => Acetyl-CoA. 3-Oxopropanoate + CoA + NAD+ <=> Acetyl-CoA + CO2 + NADH + H+ (R00705, EC 1.2.1.18, 1.2.1.27). Catalysed by malonate-semialdehyde dehydrogenase (acetylating) / methylmalonate-semialdehyde dehydrogenase: GL2_17990, GL2_28140.
  3-Oxopropanoate => Acetyl-CoA. 3-Oxopropanoate + CoA + NADP+ <=> Acetyl-CoA + CO2 + NADPH + H+ (R00706, EC 1.2.1.18). Catalysed by malonate-semialdehyde dehydrogenase (acetylating) / methylmalonate-semialdehyde dehydrogenase: GL2_17990, GL2_28140.
  Oxaloacetate => Phosphoenolpyruvate. ATP + Oxaloacetate <=> ADP + Phosphoenolpyruvate + CO2 (R00341, EC 4.1.1.49). Catalysed by phosphoenolpyruvate carboxykinase (ATP): pckA (GL2_16170).
  (S)-Malate <=> Pyruvate + CO2. (S)-Malate + NADP+ <=> Pyruvate + CO2 + NADPH + H+ (R00216, EC 1.1.1.40). Catalysed by malate dehydrogenase (oxaloacetate-decarboxylating)(NADP+): GL2_14960.
  D-Ribose 5-phosphate <=> 5-Phospho-alpha-D-ribose 1-diphosphate. ATP + D-Ribose 5-phosphate <=> AMP + 5-Phospho-alpha-D-ribose 1-diphosphate (R01049, EC 2.7.6.1). Catalysed by ribose-phosphate pyrophosphokinase: prsA (GL2_13020), prs (GL2_23280).
  Pyruvate => Acetyl-CoA. Pyruvate + CoA + NAD+ <=> Acetyl-CoA + CO2 + NADH + H+ (R00209, EC 1.2.1.104). Catalysed by pyruvate dehydrogenase E1 component: aceE (GL2_06240); dihydrolipoyl dehydrogenase: lpdG; pyruvate dehydrogenase E2 component (dihydrolipoyllysine-residue acetyltransferase): aceF (GL2_06230).
  Crotonoyl-CoA => Butanoyl-CoA. Butanoyl-CoA + NAD+ <=> Crotonoyl-CoA + NADH + H+ (R01171, EC 1.3.1.44). Catalysed by enoyl-[acyl-carrier protein] reductase / trans-2-enoyl-CoA reductase (NAD+): fabV (GL2_05990).
  2-Oxoglutarate => Succinyl-CoA. 2-Oxoglutarate + CoA + NAD+ <=> Succinyl-CoA + CO2 + NADH + H+ (R08549, EC 1.2.1.105). Catalysed by 2-oxoglutarate dehydrogenase E1 component: sucA; dihydrolipoyl dehydrogenase: lpdG; 2-oxoglutarate dehydrogenase E2 component (dihydrolipoamide succinyltransferase): sucB.
  alpha-D-Glucose 6-phosphate <=> beta-D-Fructose 6-phosphate (R02740, EC 5.3.1.9). Catalysed by glucose-6-phosphate isomerase: pgi.
  L-Serine => Ammonia + Pyruvate. L-Serine <=> Pyruvate + Ammonia (R00220, EC 4.3.1.17, 4.3.1.19). Catalysed by L-serine dehydratase: sdaA (GL2_33490); threonine dehydratase: GL2_02200, ilvA1 (GL2_17320).
  Formaldehyde => Formate. S-Formylglutathione + H2O <=> Formate + Glutathione (R00527, EC 3.1.2.12). Catalysed by S-formylglutathione hydrolase: frmB (GL2_19830).
  Formaldehyde => Formate. S-(Hydroxymethyl)glutathione + NAD+ <=> S-Formylglutathione + NADH + H+ (R06983, EC 1.1.1.284). Catalysed by S-(hydroxymethyl)glutathione dehydrogenase / alcohol dehydrogenase: GL2_19820.

## Modules complete in this genome
  Serine biosynthesis, glycerate-3P => serine (M00020)
  Cysteine biosynthesis, serine => cysteine (M00021)
  Citrate cycle, first carbon oxidation, oxaloacetate => 2-oxoglutarate (M00010)
  Citrate cycle, second carbon oxidation, 2-oxoglutarate => oxaloacetate (M00011)
  Glyoxylate cycle (M00012)
  Glycolysis, core module involving three-carbon compounds (M00002)
  Pentose phosphate pathway (Pentose phosphate cycle) (M00004)
  PRPP biosynthesis, ribose-5P => PRPP (M00005)
  Pentose phosphate pathway, oxidative phase, glucose-6P => ribulose-5P (M00006)
  Glycolysis (Embden-Meyerhof pathway), glucose => pyruvate (M00001)
  Pentose phosphate pathway, non-oxidative phase, fructose-6P => ribose-5P (M00007)
  Entner-Doudoroff pathway, glucose-6P => glyceraldehyde-3P + pyruvate (M00008)
  Citrate cycle (TCA cycle, Krebs cycle) (M00009)
  Glycine cleavage system (M00621)
  Phosphate acetyltransferase-acetate kinase pathway, acetyl-CoA => acetate (M00579)
  CAM (Crassulacean acid metabolism), dark (M00168)
  Pyruvate oxidation, pyruvate => acetyl-CoA (M00307)
  Methylcitrate cycle (M00982)
